EMBL GEMs Cetobacterium somerae ATCC BAA 474: genome-scale metabolic model of Cetobacterium somerae ATCC BAA 474
Built automatically with CarveMe from the RefSeq genome (Machado et al. 2018, PMID 30192979).

The model has 1629 reactions, 1175 metabolites and 723 genes. Metabolites by compartment: cytosol 783, periplasm 201, extracellular space 191.
The model file names no subsystems; reactions are grouped by the subsystem or pathway that their identifiers have in BiGG, VMH, KEGG or MetaCyc, so a group may be only a fragment of its pathway.

Subsystems (reactions, genes):
- Exchange and demand reactions: 192, 0
- Transport, Inner Membrane: 137, 70
- Glycerophospholipid metabolism: 124, 18
- Nucleotide Salvage Pathway: 109, 52
- Cofactor and Prosthetic Group Biosynthesis: 105, 86
- Cell Envelope Biosynthesis: 94, 31
- Alternate Carbon Metabolism: 88, 78
- Transport: 88, 106
- Transport, Outer Membrane Porin: 87, 4
- Lipopolysaccharide Biosynthesis / Recycling: 43, 27
- Membrane Lipid Metabolism: 41, 13
- Transport, extracellular: 40, 29
- Murein Recycling: 23, 11
- Purine and Pyrimidine Biosynthesis: 22, 22
- Inorganic Ion Transport and Metabolism: 21, 11
- Arginine and proline metabolism: 19, 17
- Glycolysis / Gluconeogenesis: 19, 23
- Methionine Metabolism: 17, 12
- Folate Metabolism: 15, 11
- Transport, Outer Membrane: 14, 3
- Amino acids and related molecules: 14, 9
- Tyrosine, Tryptophan, and Phenylalanine Metabolism: 14, 15
- Reactions with no subsystem: 13, 17
- Valine, leucine, and isoleucine metabolism: 12, 7
- Threonine and Lysine Metabolism: 12, 16
- Pentose phosphate pathway: 11, 10
- Pyruvate metabolism: 10, 10
- Carbohydrates and related molecules: 10, 6
- Murein Biosynthesis: 10, 4
- Aromatic Compound degradation: 9, 3
- Cysteine Metabolism: 9, 11
- Glycine and Serine Metabolism: 9, 8
- Alanine and Aspartate Metabolism: 8, 10
- Energy Metabolism: 8, 10
- Nucleotides and nucleic acids: 7, 3
- Citric Acid Cycle: 7, 9
- Histidine metabolism: 6, 6
- Oxidative Phosphorylation: 6, 8
- 4 hydroxyphenylacetate catabolism: 5, 1
- Methylglyoxal Metabolism: 5, 7
- Pyrimidine metabolism: 5, 4
- NAD Metabolism: 5, 5
- Central Metabolism: 4, 5
- PHAs Metabolism: 4, 0
- Glycerolipid metabolism: 4, 9
- Purine metabolism: 4, 3
- Starch and sucrose metabolism: 4, 4
- Fatty Acid Metabolism: 4, 0
- Valine, leucine and isoleucine degradation: 4, 1
- Galactose metabolism: 4, 2
- Glutamate metabolism: 4, 4
- Anaplerotic Reactions: 4, 5
- Lipids: 3, 1
- Nucleotides: 3, 1
- TCA cycle: 3, 3
- Nitrogen metabolism: 3, 4
- Glycine, serine and threonine metabolism: 3, 0
- Vitamins and Cofactor Biosynthesis: 3, 3
- Folate biosynthesis: 3, 2
- Putative Transporters: 3, 1
- Mannan Metabolism: 3, 1
- Glycine, serine, alanine, and threonine metabolism: 3, 3
- Amino Acid Metabolism: 3, 1
- Tyrosine metabolism: 2, 0
- Fatty Acid Degradation: 2, 1
- Nucleotide Metabolism: 2, 2
- Tryptophan metabolism: 2, 3
- ATP-driven transport: 2, 3
- Alanine, aspartate and glutamate metabolism: 2, 2
- Riboflavin metabolism: 2, 2
- Polyprenyl Metabolism: 2, 1
- Fructose and mannose metabolism: 2, 2
- Glyoxylate and dicarboxylate metabolism: 2, 2
- Nitrite metabolism: 2, 2
- Biomass and maintenance functions: 2, 3
- Nitrate Reduction Pathway: 2, 6
- Respiration: 2, 2
- Pentose and glucuronate interconversions: 2, 0
- Aromatic Compounds Degradation, B Ketoadipate pathway: 1, 0
- Benzoate degradation: 1, 1
- Propanoate metabolism: 1, 0
- Stickland Reaction: 1, 0
- 1 2 Propanediol Catabolism: 1, 0
- ARG transport: 1, 1
- Cellulose Metabolism: 1, 0
- Other Amino Acid Metabolism: 1, 2
- Alternate Carbon and Nitrogen source, Amines and Polyamines Metabolism: 1, 1
- Pyrimidine catabolism: 1, 1
- Fatty acid activation: 1, 0
- Methane metabolism: 1, 3
- Wood Ljungadhl Pathway: 1, 1
- Phosphate and sulfur: 1, 0
- Membrane bioenergetics: 1, 1
- Glyoxylate Metabolism: 1, 1
- Calvin cycle/Pentose phosphate pathway: 1, 1
- Glutathione metabolism: 1, 0
- Butanoate metabolism: 1, 1
- Sulfur metabolism: 1, 0
- Nicotinate and nicotinamide metabolism: 1, 1
- Arabinogalactan biosynthesis: 1, 1
- Photorespiration/Glyoxylate Degredation: 1, 1
- Raffinose Metabolism: 1, 2
- Alternate Carbon source: 1, 1
- Secondary transporters: 1, 1
- Glycogen and sucrose metabolism: 1, 1
- SUCC transport: 1, 1
- FUM transport: 1, 1
- Lipopolysaccharide biosynthesis: 1, 1
- Cofactor and Prosthetic Group Metabolism: 1, 2
- Thiamine metabolism: 1, 1
- UREA CYCLE: 1, 7

Biomass reaction Biomass reaction: 0.000215957 10-Formyltetrahydrofolate + 0.497466 L-Alanine + 0.000215957 S-Adenosyl-L-methionine + 0.286451 L-Arginine + 0.233442 L-Asparagine + 0.233442 L-Aspartate + 52.4155 ATP + 0.00504062 Calcium + 0.00504062 Chloride + 0.000557809 Coenzyme A + 9.68419e-05 Co2+ + 0.129292 CTP + 0.000686609 Cu2+ + 0.0886878 L-Cysteine + 0.0253397 DATP + 0.0261638 DCTP + 0.0261638 DGTP + 0.0253397 DTTP + 0.000215957 Flavin adenine dinucleotide oxidized + 0.00650293 Fe2+ + 0.00756142 Fe3+ + 0.254849 L-Glutamine + 0.254849 L-Glutamate + 0.59329 Glycine + 0.208303 GTP + 47.0666 H2O + 0.0917461 L-Histidine + 0.281354 L-Isoleucine + 0.189029 Potassium + 0.436303 L-Leucine + 0.332324 L-Lysine + 0.148832 L-Methionine + 0.00840103 Magnesium + 0.000215957 5,10-Methylenetetrahydrofolate + 0.000669178 Mn2+ + 9.68419e-05 Menaquinol 8 + 0.00177318 Nicotinamide adenine dinucleotide + 0.000432883 Nicotinamide adenine dinucleotide phosphate + 0.179414 L-Phenylalanine + 0.214074 L-Proline + 0.000215957 Pyridoxal 5'-phosphate + 0.000215957 Riboflavin + 0.208977 L-Serine + 0.004201 Sulfate + 0.000215957 5,6,7,8-Tetrahydrofolate + 0.000215957 Thiamine diphosphate + 0.245675 L-Threonine + 0.0550478 L-Tryptophan + 0.133541 L-Tyrosine + 0.0968419 Undecaprenyl-diphospho-N-acetylmuramoyl-(N-acetylglucosamine)-L-ala-D-glu-meso-2,6-diaminopimeloyl-D-ala-D-ala + 0.139553 UTP + 0.409798 L-Valine + 0.000330231 Zinc => 52.2462 ADP + 52.2462 H+ + 52.242 Phosphate + 0.749462 Diphosphate